One subsystem of Bacteroides vulgatus ATCC 8482 (cgj-tang/MAMBO_MCMC_run), a genome-scale metabolic model of Phocaeicola vulgatus ATCC 8482: 11 reactions and 14 genes.
The model file names no subsystems; reactions are grouped by the subsystem or pathway that their identifiers have in BiGG, VMH, KEGG or MetaCyc, so a group may be only a fragment of its pathway.

1. alpha-amylase, extracellular (glygn2 -> glygn4), EC 3.2.1.1
   glycogen, structure 2 (glycogenin-1,6-{7[1,4-Glc], 4[1,4-Glc]}) + 8 H2O => 8 D-glucose + glycogen, structure 4 (glycogenin-1,6-{2[1,4-Glc], [1,4-Glc]})  (extracellular)

2. oligo-1,6-glucosidase (glygn4 -> glygn5), extracellular, EC 3.2.1.10
   glycogen, structure 4 (glycogenin-1,6-{2[1,4-Glc], [1,4-Glc]}) + H2O => D-glucose + glycogen, structure 5 (glycogenin-2[1,4-Glc])  (extracellular)

3. glucoamylase, extracellular (glygn5 -> malt), EC 3.2.1.3
   glycogen, structure 5 (glycogenin-2[1,4-Glc]) + H2O => Tyr-194 of apo-glycogenin protein (primer for glycogen synthesis) + Maltose  (extracellular)

4. Amylopectin hydrolysis
   Amylopectin, 900 repeat units + 299 H2O => 300 maltotriose  (extracellular)

5. 1,4-beta-D-Glucan glucohydrolase, EC 3.2.1.21
   cellobiose + H2O => 2 D-glucose  (cytosol)
   Genes: 435590.12.peg.1246 or 435590.12.peg.791 or 435590.12.peg.137 or 435590.12.peg.589

6. beta-glucosidase (methyl-alpha-D-glucoside), EC 3.2.1.21
   H2O + alpha-Methyl-D-glucoside <=> D-glucose + methanol  (cytosol)
   Genes: 435590.12.peg.1246 or 435590.12.peg.791 or 435590.12.peg.137 or 435590.12.peg.589

7. beta-glucosidase, EC 3.2.1.21
   H2O + beta-Methylglucoside <=> D-glucose + methanol  (cytosol)
   Genes: 435590.12.peg.1246 or 435590.12.peg.791 or 435590.12.peg.137 or 435590.12.peg.589

8. 1,4-beta-D-Glucan glucohydrolase, reversible, EC 3.2.1.21
   cellobiose + H2O <=> 2 beta D-glucose  (cytosol)
   Genes: 435590.12.peg.1246 or 435590.12.peg.791 or 435590.12.peg.137 or 435590.12.peg.589

9. Glycogen phosphorylase, EC 2.4.1.1
   Glycogen + H+ + phosphate <=> D-Glucose 1-phosphate + glycogen(n-1)  (cytosol)
   Genes: 435590.12.peg.3798 or 435590.12.peg.3751

10. Glucose-1-phosphate cytidylyltransferase (EC 2.7.7.33)
   CTP + D-Glucose 1-phosphate + H+ <=> CDPglucose + Diphosphate  (cytosol)
   Genes: 435590.12.peg.4295

11. alpha-glucosidase, EC 3.2.1.20
   H2O + Maltose => 2 D-glucose  (cytosol)
   Genes: 435590.12.peg.800 or 435590.12.peg.139 or 435590.12.peg.662 or 435590.12.peg.122 or 435590.12.peg.1197 or 435590.12.peg.222 or 435590.12.peg.1938

Genes: 435590.12.peg.1246, 435590.12.peg.791, 435590.12.peg.137, 435590.12.peg.589, 435590.12.peg.4295, 435590.12.peg.3798, 435590.12.peg.3751, 435590.12.peg.800, 435590.12.peg.139, 435590.12.peg.662, 435590.12.peg.122, 435590.12.peg.1197, 435590.12.peg.222, 435590.12.peg.1938

Subsystem: Starch and sucrose metabolism